O-Antigen repeat unit biosynthesis - Bacillus pumilus SH-B9
KEGG pathway bpus00542
Organism: Bacillus pumilus SH-B9 (Prokaryotes > Bacteria > Bacilli > Bacillus)
Projected from a reference pathway through KEGG orthologs, so not all of it need apply to this organism.
Class: Metabolism > Glycan biosynthesis and metabolism

[Genes]
  UP12_16620: glycosyl transferase [K02851; EC 2.7.8.33, 2.7.8.35]
